oleate biosynthesis I (plants) in Fragaria vesca
Subsystem of Fragaria_vesca_SEED_model (dengxiao01/model_contorl), a genome-scale metabolic model of Fragaria vesca. It holds 5 reactions and 8 genes.
The model file names no subsystems; reactions are grouped by the subsystem or pathway that their identifiers have in BiGG, VMH, KEGG or MetaCyc, so a group may be only a fragment of its pathway.

reaction | equation | compartment | EC | gene rule | PMID
rxn12282_r0: acyl coa transferase (c18:1(c9)) | ATP + CoA + Oleate → PPi + AMP + H+ + cis-octadec-9-enoyl-coa | endoplasmic_Reticulum_0 | 6.2.1.3 | mrna15543.1-v1.0-hybrid or mrna22539.1-v1.0-hybrid or mrna32090.1-v1.0-hybrid or mrna11172.1-v1.0-hybrid | -
rxn12282_x0: acyl coa transferase (c18:1(c9)) | ATP + CoA + Oleate → PPi + AMP + H+ + cis-octadec-9-enoyl-coa | peroxisome_0 | 6.2.1.3 | mrna15543.1-v1.0-hybrid or mrna22539.1-v1.0-hybrid or mrna32090.1-v1.0-hybrid or mrna11172.1-v1.0-hybrid | -
rxn24508_d0: RXN-7903 | O2 + Stearoyl-[acyl-carrier protein] + Reduced-ferredoxins ⇌ 2 H2O + O-(S-(9Z)-octadecenoylpantetheine-4'-phosphoryl)-L-serine residue + Oxidized-ferredoxins | stroma_0 | 1.14.19.2 | mrna28815.1-v1.0-hybrid or mrna21537.1-v1.0-hybrid | -
rxn17803_d0: oleoyl acyl carrier protein hydrolase d0 | H2O + H+ + O-(S-(9Z)-octadecenoylpantetheine-4'-phosphoryl)-L-serine residue ⇌ Oleate + ACP | stroma_0 | 3.1.2.14 | mrna30940.1-v1.0-hybrid or mrna17577.1-v1.0-hybrid | -
rxn12282_d0: acyl coa transferase (c18:1(c9)) | ATP + CoA + Oleate → PPi + AMP + H+ + cis-octadec-9-enoyl-coa | stroma_0 | 6.2.1.3 | mrna15543.1-v1.0-hybrid or mrna22539.1-v1.0-hybrid or mrna32090.1-v1.0-hybrid or mrna11172.1-v1.0-hybrid | -

Genes: mrna15543.1-v1.0-hybrid, mrna22539.1-v1.0-hybrid, mrna32090.1-v1.0-hybrid, mrna11172.1-v1.0-hybrid, mrna30940.1-v1.0-hybrid, mrna17577.1-v1.0-hybrid, mrna28815.1-v1.0-hybrid, mrna21537.1-v1.0-hybrid